One subsystem of 214675.23.man (O2U/Lepto-Gluc-Metab), a genome-scale metabolic model of an organism or community that the file does not name: 14 reactions and 25 genes.
The model file names no subsystems; reactions are grouped by the subsystem or pathway that their identifiers have in BiGG, VMH, KEGG or MetaCyc, so a group may be only a fragment of its pathway.
Identifiers like sod:Sant_1609 are KEGG genes, often of other species, which seem to stand in for this genome's matching genes.

1. 2-Oxosuccinamate amidohydrolase, EC 3.5.1.-, 3.5.1.3
   2-Oxosuccinamate + H2O <-> NH3 + Oxaloacetate  (cytosol)
   Genes: sod:Sant_1609 or hgn:E6W36_08880 or ssob:DK181_03195 or lie:LIF_A0194 or grc:GI584_06905

2. 2-oxoglutarate-glutamate aminotransferase, EC 2.6.1.1
   2-Oxoglutarate + L-Aspartate <-> L-Glutamate + Oxaloacetate  (cytosol)
   Genes: lis:LIL_11915 or pab:PAB1523 or kst:KSMBR1_2855

3. ALT, EC 2.6.1.2
   2-Oxoglutarate + L-Alanine <-> Pyruvate + L-Glutamate  (cytosol)
   Genes: lis:LIL_13438 or lie:LIF_A2468

4. Glucosamine--Fructose-6-Phosphate Aminotransferase (Isomerizing), EC 2.6.1.16
   L-Glutamine + D-fructose-6-phosphate <-> D-Glucosamine phosphate + L-Glutamate  (cytosol)
   Genes: red:roselon_00100 or lil:LA_3801

5. GOGAT, EC 1.4.1.13
   NADP + 2 L-Glutamate <-> NADPH + 2-Oxoglutarate + L-Glutamine + H+  (cytosol)
   Genes: lil:LA_0956

6. 2-Oxoglutaramate amidohydrolase, EC 3.5.1.-, 3.5.1.111, 3.5.1.3
   2-Oxoglutaramate + H2O <-> 2-Oxoglutarate + NH3  (cytosol)
   Genes: sod:Sant_1609 or hgn:E6W36_08880 or ssob:DK181_03195 or lie:LIF_A0194 or grc:GI584_06905

7. Glutamate Dehydrogenase 2, EC 1.4.1.3, 1.4.1.4
   H2O + NADP + L-Glutamate <-> NADPH + NH3 + 2-Oxoglutarate + H+  (cytosol)
   Genes: lil:LA_0956

8. GLUN, EC 3.5.1.2, 3.5.1.38, 6.3.5.4
   H2O + L-Glutamine -> NH3 + L-Glutamate  (cytosol)
   Genes: hht:F506_08165 or fmi:F0R74_09270 or ctc:CTC_01706 or lil:LA_0727 or lil:LA_1239 or haxi:HAALTHF_04080n

9. Glutamate-Ammonia Ligase, EC 6.3.1.2
   ATP + NH3 + L-Glutamate -> ADP + Phosphate + L-Glutamine + H+  (cytosol)
   Genes: lil:LA_1313

10. ASNN, EC 3.5.1.1, 3.5.1.38
   L-Asparagine + H2O -> NH3 + L-Aspartate  (cytosol)
   Genes: hht:F506_08165 or lec:LGMK_02530

11. L-Aspartate ammonia-lyase, EC 3.5.1.38, 4.3.1.1
   L-Aspartate <-> NH3 + Fumarate  (cytosol)
   Genes: caby:Cabys_2095

12. 2-(Nomega-L-arginino)succinate arginine-lyase (fumarate-forming), EC 4.3.2.1
   L-Argininosuccinate <-> L-Arginine + Fumarate  (cytosol)
   Genes: lil:LA_2076

13. ARGSS, EC 6.3.4.5
   Citrulline + ATP + L-Aspartate -> L-Argininosuccinate + PPi + AMP + 2 H+  (cytosol)
   Genes: lic:LIC_13324

14. L-ASPARTATE-OXIDASE-RXN, EC 1.4.3.16, 1.4.3.2
   H2O + O2 + L-Aspartate -> NH3 + H2O2 + Oxaloacetate  (cytosol)
   Genes: lil:LA_1511

Genes: caby:Cabys_2095, lic:LIC_13324, sod:Sant_1609, hgn:E6W36_08880, ssob:DK181_03195, lie:LIF_A0194, grc:GI584_06905, lis:LIL_13438, lie:LIF_A2468, red:roselon_00100, lil:LA_3801, hht:F506_08165, lec:LGMK_02530, fmi:F0R74_09270, ctc:CTC_01706, lil:LA_0727, lil:LA_1239, haxi:HAALTHF_04080n, lil:LA_0956, lil:LA_1511, lil:LA_2076, lis:LIL_11915, pab:PAB1523, kst:KSMBR1_2855, lil:LA_1313

Subsystem: Alanine, aspartate and glutamate metabolism